Selenocompound metabolism in Blattabacterium sp. (Mastotermes darwiniensis) str. MADAR
Subsystem of Path2Models BMID000000141697, a genome-scale metabolic model of Blattabacterium sp. (Mastotermes darwiniensis) str. MADAR. It holds 7 reactions and 5 genes.
The model assigns no subsystems; reactions are grouped by the KEGG pathway of their KEGG reaction, so a group may be only a fragment of its pathway. Arrows are two-way because the pipeline did not curate directions.

- 2 H(+) + 3 H2O + 3 NADP(+) + hydrogen selenide ⇌ 5 H(+) + selenous acid + 3 NADPH in the intracellular. Hydrogen selenide:NADP+ oxidoreductase (EC 1.8.1.2, 1.8.1.9), encoded by MADAR_560.
- H(+) + L-alanine zwitterion + an oxidized electron acceptor + hydrogen selenide ⇌ AH2 + L-selenocysteine zwitterion in the intracellular. L-selenocysteine selenide-lyase (L-alanine-forming) (EC 4.4.1.16), encoded by MADAR_578.
- 2 H(+) + selenic acid + ATP ⇌ 2 H(+) + diphosphate(3-) + adenosine 5'-phosphoselenate in the intracellular. ATP:selenate adenylyltransferase (EC 2.7.7.4), encoded by MADAR_341.
- diphosphate(3-) + AMP + Sem-tRNA(Met) ⇌ L-selenomethionine + ATP + tRNA(Met) in the intracellular. Selenomethionine:tRNAMet ligase (AMP-forming) (EC 6.1.1.10), encoded by MADAR_063.
- 5 H(+) + L-selenomethionine + tetrahydropteroyltri-L-glutamate(4-) ⇌ 5 H(+) + selenohomocysteine + 5-methyltetrahydropteroyltri-L-glutamate(4-) in the intracellular. 5-methyltetrahydropteroyltri-L-glutamate:L-selenohomocysteine Se-methyltransferase (EC 2.1.1.13, 2.1.1.14), encoded by MADAR_498.
- H2O + Se-methyl-L-selenocysteine zwitterion ⇌ NH4(+) + pyruvate + methylselenol in the intracellular. Se-methyl-L-selenocysteine methaneselenol-lyase (deaminating; pyruvate-forming) (EC 4.4.1.16), encoded by MADAR_578.
- 2 H2O + 2 NADP(+) + methylselenol ⇌ 2 H(+) + Methylselenic acid + 2 NADPH in the intracellular. methaneselenol:NADP+ oxidoreductase (EC 1.8.1.9), encoded by MADAR_560.